# Galactose metabolism - Lactococcus lactis subsp. lactis KF147
KEGG pathway llk00052
Organism: Lactococcus lactis subsp. lactis KF147 (Prokaryotes > Bacteria > Bacilli > Lactococcus)
The steps and any description are KEGG's general ones. This genome's genes are matched to them by orthology.
Class: Metabolism > Carbohydrate metabolism

Galactose degradation, Leloir pathway, galactose => alpha-D-glucose-1P (module M00632, complete in this genome):
Step 1: D-Galactose <=> alpha-D-Galactose (R10619, EC 5.1.3.3). Catalysed by aldose 1-epimerase: xylM (LLKF_1627), galM (LLKF_2168).
Step 2: alpha-D-Galactose => alpha-D-Galactose 1-phosphate. ATP + alpha-D-Galactose <=> ADP + alpha-D-Galactose 1-phosphate (R01092, EC 2.7.1.6). Catalysed by galactokinase: galK (LLKF_2167), galK (LLKF_2266).
Step 3: alpha-D-Galactose 1-phosphate + UDP-glucose <=> UDP-alpha-D-galactose + D-Glucose 1-phosphate. UDP-glucose + alpha-D-Galactose 1-phosphate <=> D-Glucose 1-phosphate + UDP-alpha-D-galactose (R00955, EC 2.7.7.12). Catalysed by UDPglucose--hexose-1-phosphate uridylyltransferase: galT (LLKF_2166), galT (LLKF_2265).
Step 4: UDP-alpha-D-galactose <=> UDP-glucose. UDP-glucose <=> UDP-alpha-D-galactose (R00291, EC 5.1.3.2). Catalysed by UDP-glucose 4-epimerase: galE (LLKF_2163), ycbD (LLKF_0205).

Further reactions:
- UDP-alpha-D-galactose <=> UDP-alpha-D-galactofuranose (R00505, EC 5.4.99.9). Catalysed by UDP-galactopyranose mutase: glf (LLKF_0949).
- D-Tagatose 6-phosphate <=> D-Tagatose 1,6-bisphosphate. D-Tagatose 6-phosphate + ATP <=> D-Tagatose 1,6-bisphosphate + ADP (R03236, EC 2.7.1.11). Catalysed by 6-phosphofructokinase 1: pfkA (LLKF_1424).
- D-Tagatose 6-phosphate <=> D-Tagatose 1,6-bisphosphate. CTP + D-Tagatose 6-phosphate <=> CDP + D-Tagatose 1,6-bisphosphate (R03237, EC 2.7.1.11). Catalysed by 6-phosphofructokinase 1: pfkA.
- D-Tagatose 6-phosphate <=> D-Tagatose 1,6-bisphosphate. UTP + D-Tagatose 6-phosphate <=> UDP + D-Tagatose 1,6-bisphosphate (R03238, EC 2.7.1.11). Catalysed by 6-phosphofructokinase 1: pfkA.
- D-Tagatose 6-phosphate <=> D-Tagatose 1,6-bisphosphate. ITP + D-Tagatose 6-phosphate <=> IDP + D-Tagatose 1,6-bisphosphate (R03239, EC 2.7.1.11). Catalysed by 6-phosphofructokinase 1: pfkA.
- Lactose => alpha-D-Glucose + D-Galactose. Lactose + H2O <=> alpha-D-Glucose + D-Galactose (R01678, EC 3.2.1.23). Catalysed by beta-galactosidase: lacZ (LLKF_2164).
- alpha-D-Glucose <=> alpha-D-Glucose 6-phosphate. ATP + alpha-D-Glucose <=> ADP + alpha-D-Glucose 6-phosphate (R01786, EC 2.7.1.2). Catalysed by glucokinase: glk (LLKF_2211).
- Galactan => D-Galactose. Galactan + H2O <=> D-Galactose + Galactan (R01105, EC 3.2.1.23). Catalysed by beta-galactosidase: lacZ.
- alpha-D-Galactosyl-(1->3)-1D-myo-inositol <=> D-Galactose + myo-Inositol. alpha-D-Galactosyl-(1->3)-1D-myo-inositol + H2O <=> myo-Inositol + D-Galactose (R01194, EC 3.2.1.22). Catalysed by alpha-galactosidase: aga (LLKF_2267).
- Raffinose => Sucrose. Raffinose + H2O <=> D-Galactose + Sucrose (R01103, EC 3.2.1.22). Catalysed by alpha-galactosidase: aga.
- Sucrose => D-Glucose + D-Fructose. Sucrose + H2O <=> D-Fructose + D-Glucose (R00801, EC 3.2.1.20, 3.2.1.26). Catalysed by alpha-glucosidase: agl (LLKF_1837); beta-fructofuranosidase: scrB (LLKF_0662).
- Raffinose => Melibiose. Raffinose + H2O <=> Melibiose + D-Fructose (R02410, EC 3.2.1.26). Catalysed by beta-fructofuranosidase: scrB.
- Melibiose => D-Galactose + D-Glucose. Melibiose + H2O <=> D-Galactose + D-Glucose (R01101, EC 3.2.1.22). Catalysed by alpha-galactosidase: aga.
- Stachyose => D-Galactose + Raffinose. Stachyose + H2O <=> Raffinose + D-Galactose (R03634, EC 3.2.1.22). Catalysed by alpha-galactosidase: aga.
- Stachyose => D-Gal alpha 1->6D-Gal alpha 1->6D-Glucose. Stachyose + H2O <=> D-Gal alpha 1->6D-Gal alpha 1->6D-Glucose + D-Fructose (R03635, EC 3.2.1.26). Catalysed by beta-fructofuranosidase: scrB.
- D-Gal alpha 1->6D-Gal alpha 1->6D-Glucose => Melibiose + D-Galactose. D-Gal alpha 1->6D-Gal alpha 1->6D-Glucose + H2O <=> D-Galactose + Melibiose (R05549, EC 3.2.1.22). Catalysed by alpha-galactosidase: aga.
- D-Glucose 1-phosphate <=> UDP-glucose. UTP + D-Glucose 1-phosphate <=> Diphosphate + UDP-glucose (R00289, EC 2.7.7.9). Catalysed by UTP--glucose-1-phosphate uridylyltransferase: hasC (LLKF_1430).
- 3-beta-D-Galactosyl-sn-glycerol <=> Glycerol + D-Galactose. 3-beta-D-Galactosyl-sn-glycerol + H2O <=> D-Galactose + Glycerol (R01104, EC 3.2.1.22). Catalysed by alpha-galactosidase: aga.
- Epimelibiose <=> D-Mannose + D-Galactose. Epimelibiose + H2O <=> D-Mannose + D-Galactose (R01329, EC 3.2.1.22). Catalysed by alpha-galactosidase: aga.
- Melibiitol <=> D-Sorbitol + D-Galactose. Melibiitol + H2O <=> D-Sorbitol + D-Galactose (R02926, EC 3.2.1.22). Catalysed by alpha-galactosidase: aga.

Modules complete in this genome:
- Galactose degradation, Leloir pathway, galactose => alpha-D-glucose-1P (M00632)
- UDP-Gal biosynthesis, Gal => UDP-Gal (M00554)
- UDP-Galf biosynthesis, UDP-Glc => UDP-Galf (M01004)
